One subsystem of AGORA2 Salmonella enterica subsp enterica serovar Typhimurium str ST1660 06, a genome-scale metabolic model of Salmonella enterica subsp enterica serovar Typhimurium str ST1660 06, version 2.01: 29 reactions and 37 genes.

reaction | equation | compartment | EC | gene rule | PMID
Methyltransferase | 5 Methyltetrahydropteroyltri L glutamate + S-Adenosyl-L-homocysteine + H+ <=> S-Adenosyl-L-methionine + Tetrahydropteroyltri L glutamate | cytosol | 2.1.1.- | WP_000154192.1 or AX02_RS00455 | -
S-adenosyl-L-methionine:S-adenosyl-L-methionine 3-amino-3-carboxypropyltransferase | 3 S-Adenosyl-L-methionine <=> 3 5-Methylthioadenosine + 4 H+ + Nicotianamine | cytosol | - | WP_000987846.1 or AX02_RS16965 | -
Adenosylhomocysteinase | S-Adenosyl-L-homocysteine + H2O <=> Adenosine + L-homocysteine | cytosol | 3.3.1.1 | WP_001007166.1 | -
Cystathionine Beta-Synthase | L-homocysteine + L-serine => L-cystathionine + H2O | cytosol | 4.2.1.22 | 1141101.3.2357_5.peg | -
cystathionine b-lyase | L-cystathionine + H2O => L-homocysteine + Ammonium + Pyruvate | cytosol | 4.4.1.8 | AX02_RS20925 or WP_000130262.1 | -
Methionine Synthase | 5-Methyltetrahydrofolate + L-homocysteine => H+ + L-methionine + 5,6,7,8-Tetrahydrofolate | cytosol | 2.1.1.13 | 1141101.3.4278.peg | -
Methionine Adenosyltransferase | ATP + H2O + L-methionine => S-Adenosyl-L-methionine + phosphate + Diphosphate | cytosol | 2.5.1.6 | AX02_RS20550 | -
methionine g lyase | H2O + L-methionine => 2-Oxobutanoate + Methanethiol + Ammonium | cytosol | 4.4.1.11 | AX02_RS14110 | -
O-succinylhomoserine lyase (elimination), reversible | H2O + O-Succinyl-L-homoserine <=> 2-Oxobutanoate + H+ + Ammonium + Succinate | cytosol | 4.2.99.9 | WP_000197217.1 or AX02_RS01150 or AX02_RS23390 | -
O-succinylhomoserine lyase reversible | L-cysteine + O-Succinyl-L-homoserine <=> L-cystathionine + H+ + Succinate | cytosol | 4.2.99.9 | AX02_RS01150 or WP_000197217.1 or AX02_RS23390 | -
L-methionine methanethiol-lyase | L-methionine <=> 2-Aminobut-2-enoate + Methanethiol | cytosol | - | AX02_RS14110 | -
L-methionine-S-oxide reductase, reversible | L-Methionine Sulfoxide + Reduced thioredoxin <=> H2O + L-methionine + Oxidized thioredoxin | cytosol | 1.8.4.13, 1.8.4.14 | AX02_RS02755 | -
cysteine synthase (Thiosulfate) | O-Acetyl-L-serine + Reduced thioredoxin + thiosulfate(2-) <=> Acetate + L-cysteine + H+ + Sulfite + Oxidized thioredoxin | cytosol | 2.5.1.47 | WP_000987846.1 or AX02_RS16965 | -
Cysteine Desulfhydrase | L-cysteine + H2O => Hydrogen sulfide + Ammonium + Pyruvate | cytosol | 4.4.1.1 | AX02_RS20925 or WP_000130262.1 | -
cysteine synthase | O-Acetyl-L-serine + Hydrogen sulfide => Acetate + L-cysteine + H+ | cytosol | 2.5.1.47 | 1141101.3.2357_5.peg | -
Cysteine Transaminase | 2-Oxoglutarate + L-cysteine <=> L-glutamate + 3-mercaptopyruvate | cytosol | 2.6.1.1, 2.6.1.3 | WP_000612078.1 | -
2-keto-4-methylthiobutyrate transamination | 2-keto-4-methylthiobutyrate + L-glutamate => 2-Oxoglutarate + L-methionine | cytosol | 2.6.1.5, 2.6.1.57 | AX02_RS06970 | -
3-Mercaptopyruvate:Cyanide Sulfurtransferase | 3-mercaptopyruvate + Sulfite => Pyruvate + thiosulfate(2-) | cytosol | 2.8.1.2 | AX02_RS07985 or WP_000090729.1 | -
3-sulfolactate bisulfite-lyase | 3-Sulfolactate <=> H+ + Pyruvate + Sulfite | cytosol | - | WP_001673714.1 or AX02_RS11280 or WP_001237787.1 | -
3-Mercaptolactate:NAD+ Oxidoreductase | 3-Mercaptolactate + NAD+ <=> H+ + 3-mercaptopyruvate + NADH | cytosol | 1.1.1.27 | AX02_RS23770 | -
3-Mercaptopyruvate Sulfurtransferase | hydrogen cyanide + 3-mercaptopyruvate => H+ + Pyruvate + thiocyanate | cytosol | 2.8.1.2 | AX02_RS07985 or WP_000090729.1 | -
O-Acetyl-L-homoserine succinate-lyase (adding cysteine) | O-Acetyl-L-homoserine + L-cysteine => Acetate + L-cystathionine + H+ | cytosol | 2.5.1.48 | 1141101.3.4195.peg | -
5 methyltetrahydropteroyltriglutamate homocysteine S methyltransferase | 5 Methyltetrahydropteroyltri L glutamate + L-homocysteine => L-methionine + Tetrahydropteroyltri L glutamate | cytosol | 2.1.1.14 | 1141101.3.4046_18.peg | -
S-adenosylhomocysteine nucleosidase reversible | S-Adenosyl-L-homocysteine + H2O <=> Adenine + S-Ribosyl-L-homocysteine | cytosol | 3.2.2.9 | AX02_RS04860 and AX02_RS04860 | -
S-ribosylhomocysteine cleavage enzyme | S-Ribosyl-L-homocysteine => 4,5-dihydroxy-2,3-pentanedione + L-homocysteine | cytosol | 4.4.1.21 | WP_001130194.1 or AX02_RS19050 | -
homoserine O-succinyltransferase | L-homoserine + Succinyl-CoA => CoA + O-Succinyl-L-homoserine | cytosol | 2.3.1.46 | 1141101.3.4270.peg | -
RE3009C | Phosphoadenosine phosphosulfate + Reduced thioredoxin => 2 H+ + adenosine 3,5-bismonophosphate(4-) + Sulfite + Oxidized thioredoxin | cytosol | - | (unknown gene and AX02_RS19735) or WP_000534681.1 | -
Serine acetyltransferase (EC 2.3.1.30) | Acetyl-CoA + L-serine => O-Acetyl-L-serine + CoA | cytosol | 2.3.1.30 | 1141101.3.3713_1.peg | -
L-Serine Ammonia-Lyase Ec:4.3.1.17 | L-serine => Ammonium + Pyruvate | cytosol | 4.3.1.17 | WP_000622080.1 or ((AX02_RS21355 or AX02_RS15710 or AX02_RS19880 or AX02_RS13400) and (AX02_RS21355 or AX02_RS15710 or AX02_RS13400 or AX02_RS19880)) | -

Subsystem: Methionine and cysteine metabolism